One subsystem of AGORA2 Salmonella enterica subsp enterica serovar Enteritidis str 607307 2, a genome-scale metabolic model of Salmonella enterica subsp enterica serovar Enteritidis str 607307 2, version 2.01: 16 reactions and 16 genes.

1. N-Acetylglucosamine Kinase, EC 2.7.1.59
   N-acetyl-D-glucosamine + ATP => N-acetyl-D-glucosamine 6-phosphate(2-) + ADP + H+  (cytosol)

2. N-Acetylglucosamine-6-Phosphate Deacetylase, EC 3.5.1.25
   N-acetyl-D-glucosamine 6-phosphate(2-) + H2O => Acetate + D-Glucosamine 6-phosphate  (cytosol)
   Genes: SEEE3072_RS39510

3. Glucosamine-6-Phosphate Deaminase, EC 3.5.99.6
   D-Glucosamine 6-phosphate + H2O => D-Fructose 6-phosphate + Ammonium  (cytosol)
   Genes: SEEE3072_RS39505

4. Glutamine-Fructose-6-Phosphate Transaminase, EC 2.6.1.16
   D-Fructose 6-phosphate + L-glutamine => D-Glucosamine 6-phosphate + L-glutamate  (cytosol)
   Genes: 887070.3.31.peg or 887070.3.560.peg

5. N-acetylmannosamine 6-phosphate epimerase, EC 5.1.3.9
   N-acetyl-D-mannosamine 6-phosphate(2-) <=> N-acetyl-D-glucosamine 6-phosphate(2-)  (cytosol)
   Genes: SEEE3072_RS43910 or SEEE3072_RS43370

6. N-Acetylneuraminate lyase, EC 4.1.3.3
   N-acetylneuraminate => N-acetyl-D-mannosamine + Pyruvate  (cytosol)
   Genes: SEEE3072_RS43900

7. N-Acetyl-D-Mannosamine Kinase, EC 2.7.1.60
   N-acetyl-D-mannosamine + ATP => N-acetyl-D-mannosamine 6-phosphate(2-) + ADP + H+  (cytosol)
   Genes: SEEE3072_RS43915

8. UDP-N-acetyl-D-glucosamine 2-epimerase (Hydrolysis), EC 3.2.1.183, 5.1.3.14, 5.1.3.7
   H2O + UDP-N-acetyl-alpha-D-glucosamine(2-) <=> N-acetyl-D-mannosamine + H+ + UDP  (cytosol)
   Genes: SEEE3072_RS37310

9. CDPglucose 4,6-hydro-lyase, EC 4.2.1.45
   CDPglucose => CDP-4-dehydro-6-deoxy-D-glucose + H2O  (cytosol)
   Genes: SEEE3072_RS36295

10. Hexokinase (D-Glucosamine:ATP), EC 2.7.1.1, 2.7.1.8
   ATP + D-Glucosamine => ADP + D-Glucosamine 6-phosphate + H+  (cytosol)

11. UDP-N-Acetylglucosamine Diphosphorylase, EC 2.7.7.23
   N-Acetyl-D-glucosamine 1-phosphate + H+ + UTP => Diphosphate + UDP-N-acetyl-alpha-D-glucosamine(2-)  (cytosol)
   Genes: 887070.3.30_5_4.peg

12. UDP-N-acetylglucosamine 2-epimerase, EC 5.1.3.14
   UDP-N-acetyl-alpha-D-glucosamine(2-) <=> UDP-N-acetyl-D-mannosamine  (cytosol)
   Genes: SEEE3072_RS37310

13. UDP-N-acetyl-D-mannosamine oxidoreductase, EC 1.1.1.336
   H2O + 2 NAD+ + UDP-N-acetyl-D-mannosamine => 3 H+ + 2 NADH + UDP-N-acetyl-D-mannosaminouronate  (cytosol)
   Genes: SEEE3072_RS37305

14. UDP-N-Acetylglucosamine 4-Epimerase, EC 5.1.3.7
   UDP-N-acetyl-alpha-D-glucosamine(2-) <=> UDP-N-acetyl-D-galactosamine(2-)  (cytosol)
   Genes: SEEE3072_RS32120 or (SEEE3072_RS32120 or SEEE3072_RS36285)

15. UDP-N-acetylglucosamine acyltransferase, EC 2.3.1.129
   (R)-3-Hydroxytetradecanoyl-[acyl-carrier protein] + UDP-N-acetyl-alpha-D-glucosamine(2-) <=> acyl carrier protein + UDP-3-O-(3-hydroxytetradecanoyl)-N-acetylglucosamine  (cytosol)
   Genes: SEEE3072_RS33175

16. UDP-N-acetylglucosamine 1-carboxyvinyltransferase (EC 2.5.1.7)
   Phosphoenolpyruvate + UDP-N-acetyl-alpha-D-glucosamine(2-) <=> phosphate + UDP-N-acetyl-3-O-(1-carboxyvinyl)-D-glucosamine  (cytosol)
   Genes: SEEE3072_RS44060

Genes: SEEE3072_RS43900, SEEE3072_RS39510, SEEE3072_RS43910, SEEE3072_RS43370, SEEE3072_RS43915, SEEE3072_RS36295, SEEE3072_RS39505, 887070.3.31.peg, 887070.3.560.peg, SEEE3072_RS37305, SEEE3072_RS37310, SEEE3072_RS32120, SEEE3072_RS36285, SEEE3072_RS33175, SEEE3072_RS44060, 887070.3.30_5_4.peg

Subsystem: Aminosugar metabolism